One subsystem of EMBL GEMs Propionibacterium acnes KPA171202, a genome-scale metabolic model of Propionibacterium acnes KPA171202: 13 reactions and 17 genes.
The model file names no subsystems; reactions are grouped by the subsystem or pathway that their identifiers have in BiGG, VMH, KEGG or MetaCyc, so a group may be only a fragment of its pathway.

1. Aspartate kinase, EC 2.7.2.4
   L-Aspartate + ATP <-> 4-Phospho-L-aspartate + ADP  (cytosol)
   Genes: WP_002514581.1

2. Aspartate-semialdehyde dehydrogenase, EC 1.2.1.11
   L-Aspartate 4-semialdehyde + NADP+ + Phosphate <-> 4-Phospho-L-aspartate + H+ + NADPH  (cytosol)
   Genes: WP_002517116.1

3. L-allo-threonine dehydrogenase, EC 1.1.1.381
   L-Allo-threonine + NADP+ <-> L-2-Amino-3-oxobutanoate + H+ + NADPH  (cytosol)
   Genes: WP_002517239.1 or WP_002522145.1

4. Homoserine dehydrogenase (NADPH), EC 1.1.1.3
   L-Homoserine + NADP+ <-> L-Aspartate 4-semialdehyde + H+ + NADPH  (cytosol)
   Genes: WP_002517921.1

5. Dihydrodipicolinate synthase
   L-Aspartate 4-semialdehyde + Pyruvate -> 2,3-Dihydrodipicolinate + H+ + 2 H2O  (cytosol)
   Genes: WP_002514058.1 or WP_002518064.1

6. Dihydrodipicolinate reductase (NADPH), EC 1.3.1.26
   2,3-Dihydrodipicolinate + H+ + NADPH -> NADP+ + 2,3,4,5-Tetrahydrodipicolinate  (cytosol)
   Genes: WP_002516882.1 or WP_002530891.1

7. Tetrahydrodipicolinate succinylase, EC 2.3.1.117
   H2O + Succinyl-CoA + 2,3,4,5-Tetrahydrodipicolinate -> CoA + N-Succinyl-2-L-amino-6-oxoheptanedioate  (cytosol)
   Genes: WP_002515195.1

8. Succinyldiaminopimelate transaminase, EC 2.6.1.17
   2-Oxoglutarate + N-Succinyl-LL-2,6-diaminoheptanedioate <-> L-Glutamate + N-Succinyl-2-L-amino-6-oxoheptanedioate  (cytosol)
   Genes: WP_002518122.1

9. Homoserine kinase, EC 2.7.1.39
   ATP + L-Homoserine -> ADP + H+ + O-Phospho-L-homoserine  (cytosol)
   Genes: WP_002517688.1

10. Threonine synthase, EC 4.2.3.1
   H2O + O-Phospho-L-homoserine -> Phosphate + L-Threonine  (cytosol)
   Genes: WP_002518907.1 or WP_002530890.1

11. Succinyl-diaminopimelate desuccinylase, EC 3.5.1.18
   H2O + N-Succinyl-LL-2,6-diaminoheptanedioate -> LL-2,6-Diaminoheptanedioate + Succinate  (cytosol)
   Genes: WP_002515125.1

12. Diaminopimelate epimerase, EC 5.1.1.7
   LL-2,6-Diaminoheptanedioate <-> Meso-2,6-Diaminoheptanedioate  (cytosol)
   Genes: WP_002524993.1

13. Diaminopimelate decarboxylase, EC 4.1.1.20
   Meso-2,6-Diaminoheptanedioate + H+ -> CO2 + L-Lysine  (cytosol)
   Genes: WP_002516817.1

Subsystem: Threonine and Lysine Metabolism